One subsystem of AGORA2 Escherichia coli P0299438 7, a genome-scale metabolic model of Escherichia coli P0299438 7, version 2.01: 10 reactions and 7 genes.

1. acetyl-CoA C-acyltransferase (butanoyl-CoA) (r), EC 2.3.1.16
   Acetyl-CoA + Butanoyl-CoA ⇌ 3-Oxohexanoyl-CoA + CoA  (cytosol)
   Genes: (ECP02994387_RS10985 or ECP02994387_RS03015) or (ECP02994387_RS08365 or ECP02994387_RS03015 or ECP02994387_RS10985)
   MetaNetX MNXR343

2. acetyl-CoA C-acyltransferase (hexanoyl-CoA) (r), EC 2.3.1.16
   Acetyl-CoA + Hexanoyl-CoA (n-C6:0CoA) ⇌ 3-Oxooctanoyl-CoA + CoA  (cytosol)
   Genes: ECP02994387_RS10985 or ECP02994387_RS03015
   MetaNetX MNXR344

3. acetyl-CoA C-acyltransferase (octanoyl-CoA) (r), EC 2.3.1.16
   Acetyl-CoA + Octanoyl-CoA (n-C8:0CoA) ⇌ 3-Oxodecanoyl-CoA + CoA  (cytosol)
   Genes: ECP02994387_RS03015 or ECP02994387_RS10985
   MetaNetX MNXR345

4. acetyl-CoA C-acyltransferase (decanoyl-CoA) (r), EC 2.3.1.16
   Acetyl-CoA + Decanoyl-CoA (n-C10:0CoA) ⇌ 3-Oxododecanoyl-CoA + CoA  (cytosol)
   Genes: ECP02994387_RS03015 or ECP02994387_RS10985
   MetaNetX MNXR346

5. acetyl-CoA C-acyltransferase (dodecanoyl-CoA) (r), EC 2.3.1.16
   Acetyl-CoA + Dodecanoyl-CoA (n-C12:0CoA) ⇌ 3-Oxotetradecanoyl-CoA + CoA  (cytosol)
   Genes: ECP02994387_RS03015 or ECP02994387_RS10985
   MetaNetX MNXR347

6. acetyl-CoA C-acyltransferase (tetradecanoyl-CoA) (r), EC 2.3.1.16
   Acetyl-CoA + Tetradecanoyl-CoA (n-C14:0CoA) ⇌ 3-oxopalmitoyl-CoA(4-) + CoA  (cytosol)
   Genes: ECP02994387_RS10985 or ECP02994387_RS03015
   MetaNetX MNXR348

7. Acetyl Coenzyme A Acp Transacylase, EC 2.3.1.38
   acyl carrier protein + Acetyl-CoA ⇌ Acetyl-ACP + CoA  (cytosol)
   Genes: ECP02994387_RS17675 and ECP02994387_RS17695
   MetaNetX MNXR35617

8. Butyrobetainyl-CoA conversion to crotonobetainyl-CoA
   gamma-butyrobetainyl-CoA + NAD+ ⇌ crotonobetainyl-CoA + H+ + NADH  (cytosol)

9. crotonobetainyl-CoA: carnitine CoA transferase, EC 2.8.3.21
   L-Carnitine + crotonobetainyl-CoA ⇌ L-Carnitinyl-CoA + crotonobetaine  (cytosol)
   Genes: ECP02994387_RS22705
   MetaNetX MNXR94174

10. Malonyl Coenzyme A-Acp Transacylase, EC 2.3.1.85
   acyl carrier protein + Malonyl-CoA ⇌ CoA + Malonyl-[acyl-carrier protein]  (cytosol)
   Genes: ECP02994387_RS17690
   MetaNetX MNXR35619

Genes: ECP02994387_RS10985, ECP02994387_RS03015, ECP02994387_RS08365, ECP02994387_RS17675, ECP02994387_RS17695, ECP02994387_RS22705, ECP02994387_RS17690

Subsystem: Fatty acid oxidation